GCA_000828055.2 (dienerlab/2026_strain_course): L-asparagine biosynthesis III (tRNA-dependent)
Organism: an organism or community that the file does not name
6 reactions and 5 genes.

reaction | equation | compartment | EC | gene rule | PMID
rxn00189_c0: L-Glutamine amidohydrolase | H2O + L-Glutamine -> NH3 + L-Glutamate | cytosol | 3.5.1.38, 3.5.1.1 | CP010523_2_1647 or CP010523_2_3075 | -
rxn00342_c0: L-Asparagine amidohydrolase | H2O + L-Asparagine -> NH3 + L-Aspartate | cytosol | 3.5.1.38, 3.5.1.1 | CP010523_2_1647 or CP010523_2_3075 | -
rxn00347_c0: L-Aspartate ammonia-lyase | L-Aspartate -> NH3 + Fumarate | cytosol | 4.3.1.1 | CP010523_2_1647 or CP010523_2_2735 or CP010523_2_3075 or CP010523_2_4713 | -
rxn06433_c0: L-Aspartate:tRNAAsn ligase (AMP-forming) | ATP + L-Aspartate + tRNA(Asn) -> PPi + H+ + AMP + Asp-tRNA(Asn) | cytosol | 6.1.1.23, 6.1.1.12 | CP010523_2_1799 | -
rxn06936_c0: L-Aspartate:tRNA(Asp) ligase (AMP-forming) | ATP + L-Aspartate + tRNA(Asp) <-> PPi + H+ + AMP + L-Aspartyl-tRNA(Asp) | cytosol | 6.1.1.23, 6.1.1.12 | CP010523_2_1799 | -
rxn01153_c0: D-Glutamine amidohydrolase | H2O + D-Glutamine -> NH3 + D-Glutamate | cytosol | 3.5.1.38, 3.5.1.1 | CP010523_2_1647 or CP010523_2_3075 | -